Glutamate metabolism in Staphylococcus epidermidis VCU109
Subsystem of AGORA2 Staphylococcus epidermidis VCU109, a genome-scale metabolic model of Staphylococcus epidermidis VCU109, version 2.01. It holds 10 reactions and 13 genes.

1. 1-pyrroline-5-carboxylate dehydrogenase, EC 1.5.1.12
   1-Pyrroline-5-carboxylate + 2 H2O + NAD+ -> L-glutamate + H+ + NADH  (cytosol)
   Genes: SEVCU107_RS01415

2. ATP:L-glutamate 1-phosphotransferase
   ATP + L-glutamate + H+ <-> ADP + L-Glutamyl 1-phosphate  (cytosol)
   Genes: WP_001829665.1 or SEVCU107_RS03455

3. Glutamine Synthetase, EC 6.3.1.2
   ATP + L-glutamate + Ammonium -> ADP + L-glutamine + H+ + phosphate  (cytosol)
   Genes: 904330.3.752_18.peg

4. L-Glutamate:NADP+ oxidoreductase (transaminating), EC 1.4.1.13
   2 L-glutamate + NADP+ <-> 2-Oxoglutarate + L-glutamine + H+ + NADPH  (cytosol)
   Genes: SEVCU107_RS06510 and SEVCU107_RS06515

5. D-alanine transaminase, EC 2.6.1.21
   2-Oxoglutarate + D-alanine <-> D-Glutamate + Pyruvate  (cytosol)
   Genes: SEVCU107_RS02745 or dat

6. D-Glutamate hydro-lyase (cyclizing)
   D-Glutamate <-> 5-Oxo-D-proline + H2O  (cytosol)
   Genes: SEVCU107_RS09790

7. glutamate racemase, EC 5.1.1.3
   D-Glutamate <-> L-glutamate  (cytosol)
   Genes: 904330.3.898.peg

8. Glutamate Decarboxylase, EC 4.1.1.15
   L-glutamate + H+ -> 4-Aminobutanoate + CO2  (cytosol)
   Genes: SEVCU107_RS10060

9. glutamate synthase (NADH2), EC 1.4.1.13
   2-Oxoglutarate + L-glutamine + H+ + NADH -> 2 L-glutamate + NAD+  (cytosol)
   Genes: 904330.3.946_2.peg or 904330.3.947_1.peg

10. 1-pyrroline-5-carboxylate dehydrogenase, EC 1.5.1.12
   L-Glutamate 5-semialdehyde + H2O + NAD+ -> L-glutamate + 2 H+ + NADH  (cytosol)
   Genes: SEVCU107_RS01415

Genes: SEVCU107_RS02745, dat, WP_001829665.1, SEVCU107_RS03455, 904330.3.752_18.peg, SEVCU107_RS10060, SEVCU107_RS09790, SEVCU107_RS06510, SEVCU107_RS06515, 904330.3.898.peg, 904330.3.946_2.peg, 904330.3.947_1.peg, SEVCU107_RS01415